One subsystem of 61645.240 (emmamglass/ProbioticsAndWomensHealth), a genome-scale metabolic model of Enterobacter asburiae: 16 reactions and 11 genes.
The model file names no subsystems; reactions are grouped by the subsystem or pathway that their identifiers have in BiGG, VMH, KEGG or MetaCyc, so a group may be only a fragment of its pathway.
Identifiers like enx:NI40_010455 are KEGG genes, often of other species, which seem to stand in for this genome's matching genes.

reaction | equation | compartment | EC | gene rule | PMID
(S)-3-Hydroxyisobutyryl-CoA hydro-lyase | Methacrylyl-CoA + H2O ⇌ (S)-3-Hydroxyisobutyryl-CoA | cytosol | 4.2.1.17 | enx:NI40_010455 or eau:DI57_19555 or eau:DI57_03475 or dex:HWD60_13890 | -
Unsaturated Acyl-Coa Hydratase | 2-methyl-3-hydroxy-butyryl-CoA ⇌ Tiglyl-CoA + H2O | cytosol | 4.2.1.17 | enx:NI40_010455 or eau:DI57_19555 or eau:DI57_03475 or dex:HWD60_13890 | -
Valine Transaminase | 2-Oxoglutarate + L-Valine ⇌ L-Glutamate + 3-Methyl-2-oxobutanoate | cytosol | 2.6.1.42, 2.6.1.6 | lni:CWR52_13350 | -
Isoleucine Transaminase | L-Isoleucine + 2-Oxoglutarate ⇌ 3MOP + L-Glutamate | cytosol | 2.6.1.42 | lni:CWR52_13350 | -
BRANCHED-CHAINAMINOTRANSFERLEU-RXN | L-Leucine + 2-Oxoglutarate ⇌ 4MOP + L-Glutamate | cytosol | 2.6.1.42, 2.6.1.6, 2.6.1.67 | lni:CWR52_13350 | -
3-methyl-2-oxobutanoate dehydrogenase, 4-Methyl-2-oxopentanoate transforming | TPP + H+ + 4MOP ⇌ 3-Methyl-1-hydroxybutyl-TPP + CO2 | cytosol | 1.2.4.4 | sta:STHERM_c19760 | -
3-methyl-2-oxobutanoate dehydrogenase, 3-Methyl-2-oxopentanoate transforming | TPP + H+ + 3MOP ⇌ 2-Methyl-1-hydroxybutyl-TPP + CO2 | cytosol | 1.2.4.4 | sta:STHERM_c19760 | -
3-methyl-2-oxobutanoate dehydrogenase | TPP + H+ + 3-Methyl-2-oxobutanoate ⇌ CO2 + 2-Methyl-1-hydroxypropyl-TPP | cytosol | 1.2.4.4 | sta:STHERM_c19760 | -
3-methyl-2-oxobutanoate dehydrogenase, 2-Methyl-1-hydroxypropyl-ThPP transforming | 2-Methyl-1-hydroxypropyl-TPP + Lipoamide ⇌ TPP + S-(2-Methylpropionyl)-dihydrolipoamide | cytosol | 1.2.4.4 | sta:STHERM_c19760 | -
(S)-Methylmalonate semialdehyde:NAD+ oxidoreductase | 3-Oxo-2-methylpropanoate + H2O + NAD ⇌ Methylmalonate + NADH + 2 H+ | cytosol | 1.2.1.3 | enx:NI40_002755 | -
Isovaleryl-Coa Dehydrogenase | Isovaleryl-CoA + FAD ⇌ FADH2 + Dimethylacryloyl-CoA | cytosol | 1.3.8.4, 1.3.99.10, 1.3.99.3 | rop:ROP_26640 | -
Enoyl-Coa Hydratase, 3-Hydroxyisovaleryl-Coa Forming | H2O + Dimethylacryloyl-CoA ⇌ 3-Hydroxyisovaleryl-CoA | cytosol | 4.2.1.17 | enx:NI40_010455 or eau:DI57_19555 or eau:DI57_03475 or dex:HWD60_13890 | -
(2S,3S)-3-hydroxy-2-methylbutanoyl-CoA:NAD+ oxidoreductase | NAD + 2-methyl-3-hydroxy-butyryl-CoA ⇌ NADH + H+ + 2-Methylacetoacetyl-CoA | cytosol | 1.1.1.178, 1.1.1.35 | eau:DI57_19555 or eau:DI57_03475 | -
Acetyl-Coa C-Acyltransferase | 2-Methylacetoacetyl-CoA + CoA ⇌ Acetyl-CoA + Propionyl-CoA | cytosol | 2.3.1.16, 2.3.1.9 | ecln:ECNIH4_21675 or echg:FY206_17415 | -
Methylmalonate-Semialdehyde Dehydrogenase (Acylating) | NAD + CoA + (2S)-2-methyl-3-oxopropanoate ⇌ NADH + CO2 + Propionyl-CoA | cytosol | 1.2.1.27 | enx:NI40_016395 | -
3-Hydroxy-2-methylpropanoate:NAD+ oxidoreductase | (2R)-3-hydroxy-2-methylpropanoate + NAD ⇌ (2S)-2-methyl-3-oxopropanoate + NADH + H+ | cytosol | 1.1.1.31, 1.1.1.35 | eau:DI57_19555 or eau:DI57_03475 | -

Subsystem: Valine, leucine and isoleucine degradation